A KEGG organism pathway
Organism: Enterococcus faecium Aus0004 (Prokaryotes > Bacteria > Bacilli > Enterococcus)
The steps and any description are KEGG's general ones. This genome's genes are matched to them by orthology.

Genes
* EFAU004_01024: peptidyl-prolyl cis-trans isomerase, cyclophilin-type [K03767; EC 5.2.1.8]

The pathway described above: Viral life cycle - HIV-1 - Enterococcus faecium Aus0004
KEGG pathway efc03250
Class: Genetic Information Processing > Information processing in viruses
